One subsystem of 1950536.0 (lanl/friendlyNets), a genome-scale metabolic model of Bacteroidales bacterium UBA4070: 3 reactions.
The model file names no subsystems; reactions are grouped by the subsystem or pathway that their identifiers have in BiGG, VMH, KEGG or MetaCyc, so a group may be only a fragment of its pathway.

1. rxn43975_c0, EC 2.7.1.185
   ATP + Mevalonic acid => (3R)-5-hydroxy-3-methyl-3-(phosphonatooxy)pentanoate + ADP + H+  (cytosol)

2. (R)-mevalonate 3-phosphate 5-hosphotransferase, EC 2.7.1.186
   ATP + (3R)-5-hydroxy-3-methyl-3-(phosphonatooxy)pentanoate => (3R)-3-methyl-3,5-bis(phosphonatooxy)pentanoate + ADP + H+  (cytosol)

3. rxn41263_c0, EC 4.1.1.110
   H+ + (3R)-3-methyl-3,5-bis(phosphonatooxy)pentanoate => Isopentenyl phosphate + Phosphate + CO2  (cytosol)

Subsystem: mevalonate pathway III (archaea)